model_delbrueckii (saranicolesousa/S4WC): Fatty acid biosynthesis
Organism: an organism or community that the file does not name
43 reactions and 4 genes.
The model file names no subsystems; reactions are grouped by the subsystem or pathway that their identifiers have in BiGG, VMH, KEGG or MetaCyc, so a group may be only a fragment of its pathway.

1. enoyl-CoA hydratase (4.2.1.-|2.3.1.-) (UF01996_C)
   (R)-3-hydroxy-decanoyl-[acp] + 2 H+ -> H2O + (2E)-decenoyl-[acp]  (cytosol)

2. enoyl-CoA hydratase (4.2.1.-|2.3.1.-) (UF01998_M)
   (R)-3-hydroxy-dodecanoyl-[acp] + 2 H+ -> H2O + (2E)-dodecenoyl-[acp]  (mitochondrion)

3. enoyl-CoA hydratase (4.2.1.-|2.3.1.-) (UF02001_C)
   (R)-3-hydroxy-palmitoyl-[acp] + 2 H+ -> H2O + (2E)-hexadecenoyl-[acp]  (cytosol)

4. enoyl-CoA hydratase (4.2.1.-|2.3.1.-) (UF02001_M)
   (R)-3-hydroxy-palmitoyl-[acp] + 2 H+ -> H2O + (2E)-hexadecenoyl-[acp]  (mitochondrion)

5. enoyl-CoA hydratase (4.2.1.-|2.3.1.-) (UF02004_C)
   (R)-3-hydroxy-stearoyl-[acp] + 2 H+ -> H2O + (2E)-octadecenoyl-[acp]  (cytosol)

6. enoyl-CoA hydratase (4.2.1.-|2.3.1.-) (UF02006_C)
   (R)-3-hydroxy-tetradecanoyl-[acp] + 4 H+ -> H2O + (2E)-tetradecenoyl-[acp]  (cytosol)

7. acetyl-CoA:carbon-dioxide ligase (ADP-forming) (6.4.1.2) (UF02388_C), EC 6.3.4.14
   acetyl-CoA(4-) + ATP(4-) + hydrogencarbonate -> ADP(3-) + H+ + malonyl-CoA(5-) + phosphate  (cytosol)
   Genes: CCE90058

8. Malonyl-CoA:[acyl-carrier-protein] S-malonyltransferase (2.3.1.39|2.3.1.85|2.3.1.86|2.3.1.-) (UF01013_C)
   holo-[acp] + malonyl-CoA(5-) <-> coenzyme A(4-) + malonyl-[acp]  (cytosol)
   Genes: CCE92333

9. acetyl-CoA:[acyl-carrier-protein] S-acetyltransferase (2.3.1.38) (UF00993_C), EC 2.3.1.85, 2.3.1.86, 2.3.1.-
   acyl-carrier protein + coenzyme A(4-) <-> acyl-CoA + holo-[acp]  (cytosol)
   Genes: CCE92333

10. [acyl-carrier-protein] S-acetyltransferase (2.3.1.38) (UF00995_C), EC 2.3.1.85, 2.3.1.86, 2.3.1.-
   holo-[acp] + acetyl-CoA(4-) <-> acetyl-[acp] + coenzyme A(4-) + H+  (cytosol)
   Genes: CCE92333

11. fatty-acyl-CoA synthase (2.3.1.41|2.3.1.85|2.3.1.86|2.3.1.179|2.3.1.-) (UF01051_C)
   acetyl-[acp] + H+ + malonyl-[acp] -> holo-[acp] + acetoacetyl-[acp] + CO2  (cytosol)
   Genes: CCE94060

12. [acyl-carrier-protein] S-acyltransferase (3.1.38|2.3.1.85|2.3.1.86|2.3.1.-) (UF00997_C), EC 2.3.1.38
   butyryl-[acp] + coenzyme A(4-) <-> holo-[acp] + butyryl-CoA(4-)  (cytosol)
   Genes: CCE92333

13. [acyl-carrier-protein] S-acyltransferase (2.3.1.38|2.3.1.39) (UF00999_C), EC 2.3.1.85, 2.3.1.86, 2.3.1.-
   decanoyl-[acp] + coenzyme A(4-) <-> holo-[acp] + decanoyl-CoA  (cytosol)
   Genes: CCE92333

14. [acyl-carrier-protein] S-acyltransferase (2.3.1.38|2.3.1.39) (UF01001_C), EC 2.3.1.85, 2.3.1.86, 2.3.1.-
   dodecanoyl-[acp] + coenzyme A(4-) <-> holo-[acp] + dodecanoyl-CoA  (cytosol)
   Genes: CCE92333

15. [acyl-carrier-protein] S-acyltransferase (2.3.1.38|2.3.1.39) (UF01003_C), EC 2.3.1.85, 2.3.1.86, 2.3.1.-
   palmitoyl-[acp] + coenzyme A(4-) <-> holo-[acp] + palmitoyl-CoA(4-)  (cytosol)
   Genes: CCE92333

16. [acyl-carrier-protein] S-acyltransferase (2.3.1.38|2.3.1.39) (UF01005_C), EC 2.3.1.85, 2.3.1.86, 2.3.1.-
   hexanoyl-[acp] + coenzyme A(4-) <-> holo-[acp] + hexanoyl-CoA(4-)  (cytosol)
   Genes: CCE92333

17. [acyl-carrier-protein] S-acyltransferase (2.3.1.38|2.3.1.39) (UF01007_C), EC 2.3.1.85, 2.3.1.86, 2.3.1.-
   octanoyl-[acp] + coenzyme A(4-) <-> holo-[acp] + octanoyl-CoA(4-)  (cytosol)
   Genes: CCE92333

18. [acyl-carrier-protein] S-acyltransferase (2.3.1.38|2.3.1.39) (UF01009_C), EC 2.3.1.85, 2.3.1.86, 2.3.1.-
   stearoyl-[acp] + coenzyme A(4-) <-> holo-[acp] + stearoyl-CoA(4-)  (cytosol)
   Genes: CCE92333

19. [acyl-carrier-protein] S-acyltransferase (2.3.1.38|2.3.1.39) (UF01011_C), EC 2.3.1.85, 2.3.1.86, 2.3.1.-
   tetradecanoyl-[acp] + coenzyme A(4-) <-> holo-[acp] + myristoyl-CoA(4-)  (cytosol)
   Genes: CCE92333

20. 3-oxoacyl-[acyl-carrier-protein] reductase (1.1.1.100) (UF00042_C)
   acetoacetyl-[acp] + NADPH(4-) -> (R)-3-hydroxy-butanoyl-[acp] + NADP(3-)  (cytosol)
   Genes: CCE90807

21. dodecanoyl-[acyl-carrier-protein]:malonyl-[acyl-carrier-protein] C-acyltransferase (decarboxylating) (2.3.1.41) (UF01020_C), EC 2.3.1.85, 2.3.1.86, 2.3.1.179, 2.3.1.-
   dodecanoyl-[acp] + malonyl-[acp] -> 3-oxo-tetradecanoyl-[acp] + holo-[acp] + CO2 + 3 H+  (cytosol)
   Genes: CCE94060

22. butyryl-[acyl-carrier protein]:malonyl-[acyl-carrier-protein] C-acyltransferase (decarboxylating) (2.3.1.41) (UF01027_C), EC 2.3.1.85, 2.3.1.86, 2.3.1.179, 2.3.1.-
   butyryl-[acp] + malonyl-[acp] + H+ -> 3-oxo-hexanoyl-[acp] + holo-[acp] + CO2  (cytosol)
   Genes: CCE94060

23. Tetradecanoyl-[acyl-carrier protein]:malonyl-[acyl-carrier-protein] C-acyltransferase (decarboxylating) (2.3.1.86) (UF01053_C), EC 2.3.1.41, 2.3.1.85, 2.3.1.179, 2.3.1.-
   tetradecanoyl-[acp] + malonyl-[acp] + H+ -> 3-oxo-hexadecanoyl-[acp] + holo-[acp] + CO2  (cytosol)
   Genes: CCE94060

24. Decanoyl-[acyl-carrier protein]:malonyl-[acyl-carrier-protein] C-acyltransferase (decarboxylating) (2.3.1.41) (UF01018_C), EC 2.3.1.85, 2.3.1.86, 2.3.1.179, 2.3.1.-
   decanoyl-[acp] + malonyl-[acp] -> 3-oxo-dodecanoyl-[acp] + holo-[acp] + CO2 + H+  (cytosol)
   Genes: CCE94060

25. acetyl-CoA:carbon-dioxide ligase (ADP-forming) (6.4.1.2) (UF02388_M), EC 6.3.4.14
   acetyl-CoA(4-) + ATP(4-) + hydrogencarbonate -> ADP(3-) + H+ + malonyl-CoA(5-) + phosphate  (mitochondrion)
   Genes: CCE90058

26. Malonyl-CoA:[acyl-carrier-protein] S-malonyltransferase (2.3.1.39|2.3.1.85|2.3.1.86|2.3.1.-) (UF01013_M)
   holo-[acp] + malonyl-CoA(5-) <-> coenzyme A(4-) + malonyl-[acp]  (mitochondrion)
   Genes: CCE92333

27. [acyl-carrier-protein] S-acetyltransferase (2.3.1.38) (UF00995_M), EC 2.3.1.85, 2.3.1.86, 2.3.1.-
   holo-[acp] + acetyl-CoA(4-) <-> acetyl-[acp] + coenzyme A(4-) + H+  (mitochondrion)
   Genes: CCE92333

28. fatty-acyl-CoA synthase (2.3.1.41|2.3.1.85|2.3.1.86|2.3.1.179|2.3.1.-) (UF01051_M)
   acetyl-[acp] + H+ + malonyl-[acp] -> holo-[acp] + acetoacetyl-[acp] + CO2  (mitochondrion)
   Genes: CCE94060

29. [acyl-carrier-protein] S-acyltransferase (3.1.38|2.3.1.85|2.3.1.86|2.3.1.-) (UF00997_M), EC 2.3.1.38
   butyryl-[acp] + coenzyme A(4-) <-> holo-[acp] + butyryl-CoA(4-)  (mitochondrion)
   Genes: CCE92333

30. [acyl-carrier-protein] S-acyltransferase (2.3.1.38|2.3.1.39) (UF00999_M), EC 2.3.1.85, 2.3.1.86, 2.3.1.-
   decanoyl-[acp] + coenzyme A(4-) <-> holo-[acp] + decanoyl-CoA  (mitochondrion)
   Genes: CCE92333

31. [acyl-carrier-protein] S-acyltransferase (2.3.1.38|2.3.1.39) (UF01001_M), EC 2.3.1.85, 2.3.1.86, 2.3.1.-
   dodecanoyl-[acp] + coenzyme A(4-) <-> holo-[acp] + dodecanoyl-CoA  (mitochondrion)
   Genes: CCE92333

32. [acyl-carrier-protein] S-acyltransferase (2.3.1.38|2.3.1.39) (UF01003_M), EC 2.3.1.85, 2.3.1.86, 2.3.1.-
   palmitoyl-[acp] + coenzyme A(4-) <-> holo-[acp] + palmitoyl-CoA(4-)  (mitochondrion)
   Genes: CCE92333

33. [acyl-carrier-protein] S-acyltransferase (2.3.1.38|2.3.1.39) (UF01005_M), EC 2.3.1.85, 2.3.1.86, 2.3.1.-
   hexanoyl-[acp] + coenzyme A(4-) <-> holo-[acp] + hexanoyl-CoA(4-)  (mitochondrion)
   Genes: CCE92333

34. [acyl-carrier-protein] S-acyltransferase (2.3.1.38|2.3.1.39) (UF01007_M), EC 2.3.1.85, 2.3.1.86, 2.3.1.-
   octanoyl-[acp] + coenzyme A(4-) <-> holo-[acp] + octanoyl-CoA(4-)  (mitochondrion)
   Genes: CCE92333

35. [acyl-carrier-protein] S-acyltransferase (2.3.1.38|2.3.1.39) (UF01011_M), EC 2.3.1.85, 2.3.1.86, 2.3.1.-
   tetradecanoyl-[acp] + coenzyme A(4-) <-> holo-[acp] + myristoyl-CoA(4-)  (mitochondrion)
   Genes: CCE92333

36. [acyl-carrier-protein] S-acyltransferase (2.3.1.38|2.3.1.39) (UF01009_M), EC 2.3.1.85, 2.3.1.86, 2.3.1.-
   stearoyl-[acp] + coenzyme A(4-) <-> holo-[acp] + stearoyl-CoA(4-)  (mitochondrion)
   Genes: CCE92333

37. 3-oxoacyl-[acyl-carrier-protein] reductase (1.1.1.100) (UF00042_M)
   acetoacetyl-[acp] + NADPH(4-) -> (R)-3-hydroxy-butanoyl-[acp] + NADP(3-)  (mitochondrion)
   Genes: CCE90807

38. Decanoyl-[acyl-carrier protein]:malonyl-[acyl-carrier-protein] C-acyltransferase (decarboxylating) (2.3.1.41) (UF01018_M), EC 2.3.1.85, 2.3.1.86, 2.3.1.179, 2.3.1.-
   decanoyl-[acp] + malonyl-[acp] -> 3-oxo-dodecanoyl-[acp] + holo-[acp] + CO2 + H+  (mitochondrion)
   Genes: CCE94060

39. butyryl-[acyl-carrier protein]:malonyl-[acyl-carrier-protein] C-acyltransferase (decarboxylating) (2.3.1.41) (UF01027_M), EC 2.3.1.85, 2.3.1.86, 2.3.1.179, 2.3.1.-
   butyryl-[acp] + malonyl-[acp] + H+ -> 3-oxo-hexanoyl-[acp] + holo-[acp] + CO2  (mitochondrion)
   Genes: CCE94060

40. Tetradecanoyl-[acyl-carrier protein]:malonyl-[acyl-carrier-protein] C-acyltransferase (decarboxylating) (2.3.1.86) (UF01053_M), EC 2.3.1.41, 2.3.1.85, 2.3.1.179, 2.3.1.-
   tetradecanoyl-[acp] + malonyl-[acp] + H+ -> 3-oxo-hexadecanoyl-[acp] + holo-[acp] + CO2  (mitochondrion)
   Genes: CCE94060

41. enoyl-CoA hydratase (4.2.1.-|2.3.1.-) (UF01998_C)
   (R)-3-hydroxy-dodecanoyl-[acp] + 2 H+ -> H2O + (2E)-dodecenoyl-[acp]  (cytosol)

42. enoyl-CoA hydratase (4.2.1.-|2.3.1.-) (UF02004_M)
   (R)-3-hydroxy-stearoyl-[acp] + 2 H+ -> H2O + (2E)-octadecenoyl-[acp]  (mitochondrion)

43. enoyl-CoA hydratase (4.2.1.-|2.3.1.-)_0_0_1_0_0 (UF01996_M)
   (R)-3-hydroxy-decanoyl-[acp] + 2 H+ -> (2E)-decenoyl-[acp] + H2O  (mitochondrion)

Genes: CCE90807, CCE92333, CCE94060, CCE90058